One subsystem of GCA_000026225.1 (dienerlab/2026_strain_course), a genome-scale metabolic model of an organism or community that the file does not name: 48 reactions and 10 genes.

1. Succinyl-CoA:acetyl-CoA C-acyltransferase, EC 2.3.1.16, 2.3.1.9
   CoA + 3-Oxoadipyl-CoA => Acetyl-CoA + Succinyl-CoA  (cytosol)
   Genes: CU928158_2_1505 or CU928158_2_1539 or CU928158_2_2641 or CU928158_2_3449 or CU928158_2_759 or CU928158_2_870

2. Acetyl-CoA:acetyl-CoA C-acetyltransferase, EC 2.3.1.16, 2.3.1.9
   2 Acetyl-CoA <=> CoA + Acetoacetyl-CoA  (cytosol)
   Genes: CU928158_2_1505 or CU928158_2_1539 or CU928158_2_2641 or CU928158_2_3449 or CU928158_2_759 or CU928158_2_870

3. (S)-3-Hydroxybutanoyl-CoA:NAD+ oxidoreductase, EC 1.1.1.35
   NAD + (S)-3-Hydroxybutyryl-CoA <=> H+ + NADH + Acetoacetyl-CoA  (cytosol)
   Genes: CU928158_2_1507 or CU928158_2_3448 or CU928158_2_760

4. (R)-3-Hydroxybutanoyl-CoA:NADP+ oxidoreductase, EC 1.1.1.36
   H+ + NADPH + Acetoacetyl-CoA => NADP + (R)-3-Hydroxybutanoyl-CoA  (cytosol)
   Genes: CU928158_2_1735 or CU928158_2_3448 or CU928158_2_760

5. (S)-3-Hydroxybutanoyl-CoA:NADP+ oxidoreductase, EC 1.1.1.36
   2 H+ + NADPH + Acetoacetyl-CoA => NADP + 3-Hydroxybutanoyl-CoA  (cytosol)
   Genes: CU928158_2_1507 or CU928158_2_1735 or CU928158_2_3448 or CU928158_2_760

6. 3_Hydroxybutyryl_CoA_reductase, EC 1.1.1.36
   NAD + M_3_Hydroxybutyryl_CoA <=> 2 H+ + NADH + Acetoacetyl-CoA  (cytosol)
   Genes: CU928158_2_1735 or CU928158_2_3448 or CU928158_2_760

7. acetyl-CoA:propanoyl-CoA 2-C-acetyltransferase, EC 2.3.1.16, 2.3.1.9
   Acetyl-CoA + Propionyl-CoA <=> CoA + 2-Methylacetoacetyl-CoA  (cytosol)
   Genes: CU928158_2_1505 or CU928158_2_1539 or CU928158_2_2641 or CU928158_2_3449 or CU928158_2_759 or CU928158_2_870

8. butanoyl-CoA:acetyl-CoA C-butanoyltransferase, EC 2.3.1.16, 2.3.1.9
   Acetyl-CoA + Butyryl-CoA <=> CoA + 3-Oxohexanoyl-CoA  (cytosol)
   Genes: CU928158_2_1505 or CU928158_2_1539 or CU928158_2_2641 or CU928158_2_3449 or CU928158_2_759 or CU928158_2_870

9. (S)-Hydroxyhexanoyl-CoA:NAD+ oxidoreductase, EC 1.1.1.35
   NAD + (S)-Hydroxyhexanoyl-CoA <=> H+ + NADH + 3-Oxohexanoyl-CoA  (cytosol)
   Genes: CU928158_2_1507 or CU928158_2_3448 or CU928158_2_760

10. (3R)-3-Hydroxyacyl-CoA:NADP+ oxidoreductase, EC 1.1.1.36
   H+ + NADPH + 3-Oxohexanoyl-CoA <=> NADP + (R)-Hydroxyhexanoyl-CoA  (cytosol)
   Genes: CU928158_2_1735 or CU928158_2_3448 or CU928158_2_760

11. Octanoyl-CoA:acetyl-CoA C-acyltransferase, EC 2.3.1.16, 2.3.1.9
   Acetyl-CoA + Octanoyl-CoA <=> CoA + 3-Oxodecanoyl-CoA  (cytosol)
   Genes: CU928158_2_1505 or CU928158_2_1539 or CU928158_2_2641 or CU928158_2_3449 or CU928158_2_759 or CU928158_2_870

12. (S)-Hydroxydecanoyl-CoA:NAD+ oxidoreductase, EC 1.1.1.35
   NAD + (S)-Hydroxydecanoyl-CoA <=> H+ + NADH + 3-Oxodecanoyl-CoA  (cytosol)
   Genes: CU928158_2_1507 or CU928158_2_3448 or CU928158_2_760

13. (3R)-3-Hydroxyacyl-CoA:NADP+ oxidoreductase, EC 1.1.1.36
   H+ + NADPH + 3-Oxodecanoyl-CoA <=> NADP + (R)-Hydroxydecanoyl-CoA  (cytosol)
   Genes: CU928158_2_1735 or CU928158_2_3448 or CU928158_2_760

14. myristoyl-CoA:acetylCoA C-myristoyltransferase, EC 2.3.1.16, 2.3.1.9
   Acetyl-CoA + Myristoyl-CoA <=> CoA + 3-Oxopalmitoyl-CoA  (cytosol)
   Genes: CU928158_2_1505 or CU928158_2_1539 or CU928158_2_2641 or CU928158_2_3449 or CU928158_2_759 or CU928158_2_870

15. (S)-3-Hydroxyhexadecanoyl-CoA:NAD+ oxidoreductase, EC 1.1.1.35
   NAD + (S)-3-Hydroxyhexadecanoyl-CoA <=> H+ + NADH + 3-Oxopalmitoyl-CoA  (cytosol)
   Genes: CU928158_2_1507 or CU928158_2_3448 or CU928158_2_760

16. Decanoyl-CoA:acetyl-CoA C-acyltransferase, EC 2.3.1.16, 2.3.1.9
   Acetyl-CoA + Decanoyl-CoA <=> CoA + 3-Oxododecanoyl-CoA  (cytosol)
   Genes: CU928158_2_1505 or CU928158_2_1539 or CU928158_2_2641 or CU928158_2_3449 or CU928158_2_759 or CU928158_2_870

17. (S)-3-Hydroxydodecanoyl-CoA:NAD+ oxidoreductase, EC 1.1.1.35
   NAD + (S)-3-Hydroxydodecanoyl-CoA <=> H+ + NADH + 3-Oxododecanoyl-CoA  (cytosol)
   Genes: CU928158_2_1507 or CU928158_2_3448 or CU928158_2_760

18. (R)-Hydroxyacyl-CoA:NADP oxidoreductase, EC 1.1.1.36
   H+ + NADPH + 3-Oxododecanoyl-CoA <=> NADP + (R)-3-Hydroxydodecanoyl-CoA  (cytosol)
   Genes: CU928158_2_1735 or CU928158_2_3448 or CU928158_2_760

19. Hexanoyl-CoA:acetyl-CoA C-acyltransferase, EC 2.3.1.16, 2.3.1.9
   Acetyl-CoA + Hexanoyl-CoA <=> CoA + 3-Oxooctanoyl-CoA  (cytosol)
   Genes: CU928158_2_1505 or CU928158_2_1539 or CU928158_2_2641 or CU928158_2_3449 or CU928158_2_759 or CU928158_2_870

20. (S)-Hydroxyoctanoyl-CoA:NAD+ oxidoreductase, EC 1.1.1.35
   NAD + (S)-Hydroxyoctanoyl-CoA <=> H+ + NADH + 3-Oxooctanoyl-CoA  (cytosol)
   Genes: CU928158_2_1507 or CU928158_2_3448 or CU928158_2_760

21. (3R)-3-Hydroxyacyl-CoA:NADP+ oxidoreductase, EC 1.1.1.36
   H+ + NADPH + 3-Oxooctanoyl-CoA <=> NADP + (R)-Hydroxyoctanoyl-CoA  (cytosol)
   Genes: CU928158_2_1735 or CU928158_2_3448 or CU928158_2_760

22. rxn03796, EC 2.3.1.16, 2.3.1.9
   CoA + Benzoyl acetyl-CoA <=> H+ + Acetyl-CoA + Benzoyl-CoA  (cytosol)
   Genes: CU928158_2_1505 or CU928158_2_1539 or CU928158_2_2641 or CU928158_2_3449 or CU928158_2_759 or CU928158_2_870

23. Acyl-CoA:acetyl-CoA C-acyltransferase, EC 2.3.1.16, 2.3.1.9
   Acetyl-CoA + Acyl-CoA <=> CoA + 3-Oxoacyl-CoA  (cytosol)
   Genes: CU928158_2_1505 or CU928158_2_1539 or CU928158_2_2641 or CU928158_2_3449 or CU928158_2_759 or CU928158_2_870

24. (3S)-3-Hydroxyacyl-CoA:NAD+ oxidoreductase, EC 1.1.1.35
   NAD + (S)-3-Hydroxyacyl-CoA <=> H+ + NADH + 3-Oxoacyl-CoA  (cytosol)
   Genes: CU928158_2_1507 or CU928158_2_3448 or CU928158_2_760

25. (3R)-3-Hydroxyacyl-CoA:NADP+ oxidoreductase, EC 1.1.1.36
   NADP + (R)-3-Hydroxyacyl-CoA <=> H+ + NADPH + 3-Oxoacyl-CoA  (cytosol)
   Genes: CU928158_2_3448 or CU928158_2_760

26. Lauroyl-CoA:acetyl-CoA C-acyltransferase, EC 2.3.1.16, 2.3.1.9
   Acetyl-CoA + Lauroyl-CoA <=> CoA + 3-Oxotetradecanoyl-CoA  (cytosol)
   Genes: CU928158_2_1505 or CU928158_2_1539 or CU928158_2_2641 or CU928158_2_3449 or CU928158_2_759 or CU928158_2_870

27. (S)-3-Hydroxytetradecanoyl-CoA:NAD+ oxidoreductase, EC 1.1.1.35
   H+ + NADH + 3-Oxotetradecanoyl-CoA => NAD + (S)-3-Hydroxytetradecanoyl-CoA  (cytosol)
   Genes: CU928158_2_1507 or CU928158_2_3448 or CU928158_2_760

28. (3R)-3-Hydroxyacyl-CoA:NADP+ oxidoreductase, EC 1.1.1.36
   H+ + NADPH + 3-Oxotetradecanoyl-CoA <=> NADP + (R)-3-hydroxytetradecanoyl-coa  (cytosol)
   Genes: CU928158_2_1735 or CU928158_2_3448 or CU928158_2_760

29. rxn07681, EC 2.3.1.16, 2.3.1.9
   Acetyl-CoA + OPC6-CoA <=> CoA + 3-Oxo-OPC8-CoA  (cytosol)
   Genes: CU928158_2_1505 or CU928158_2_1539 or CU928158_2_2641 or CU928158_2_3449 or CU928158_2_759 or CU928158_2_870

30. rxn07680, EC 1.1.1.35
   NAD + 3-Hydroxy-OPC8-CoA <=> H+ + NADH + 3-Oxo-OPC8-CoA  (cytosol)
   Genes: CU928158_2_1507 or CU928158_2_3448 or CU928158_2_760

31. rxn07685, EC 2.3.1.16, 2.3.1.9
   Acetyl-CoA + OPC4-CoA <=> CoA + 3-Oxo-OPC6-CoA  (cytosol)
   Genes: CU928158_2_1505 or CU928158_2_1539 or CU928158_2_2641 or CU928158_2_3449 or CU928158_2_759 or CU928158_2_870

32. rxn07684, EC 1.1.1.35
   NAD + 3-Hydroxy-OPC6-CoA <=> H+ + NADH + 3-Oxo-OPC6-CoA  (cytosol)
   Genes: CU928158_2_1507 or CU928158_2_3448 or CU928158_2_760

33. rxn07689, EC 2.3.1.16, 2.3.1.9
   Acetyl-CoA + (+)-7-Isojasmonic acid CoA <=> CoA + 3-Oxo-OPC4-CoA  (cytosol)
   Genes: CU928158_2_1505 or CU928158_2_1539 or CU928158_2_2641 or CU928158_2_3449 or CU928158_2_759 or CU928158_2_870

34. rxn07688, EC 1.1.1.35
   NAD + 3-Hydroxy-OPC4-CoA <=> H+ + NADH + 3-Oxo-OPC4-CoA  (cytosol)
   Genes: CU928158_2_1507 or CU928158_2_3448 or CU928158_2_760

35. rxn07727, EC 2.3.1.16, 2.3.1.9
   Acetyl-CoA + (4Z,7Z,10Z,13Z,16Z,19Z)-Docosahexaenoyl-CoA <=> CoA + (6Z,9Z,12Z,15Z,18Z,21Z)-3-Oxotetracosahexa-6,9,12,15,18,21-enoyl-CoA  (cytosol)
   Genes: CU928158_2_1505 or CU928158_2_1539 or CU928158_2_2641 or CU928158_2_3449 or CU928158_2_759 or CU928158_2_870

36. rxn07743, EC 2.3.1.16, 2.3.1.9
   Acetyl-CoA + (4Z,7Z,10Z,13Z,16Z)-Docosapentaenoyl-CoA <=> CoA + (6Z,9Z,12Z,15Z,18Z)-3-Oxotetracosapenta-6,9,12,15,18-enoyl-CoA  (cytosol)
   Genes: CU928158_2_1505 or CU928158_2_1539 or CU928158_2_2641 or CU928158_2_3449 or CU928158_2_759 or CU928158_2_870

37. 7-methyl-3-oxo-6-octenoyl-CoA:acetyl-CoA C-acyltransferase, EC 2.3.1.16, 2.3.1.9
   CoA + 7-Methyl-3-oxo-6-octenoyl-CoA <=> Acetyl-CoA + 5-Methylhex-4-enoyl-CoA  (cytosol)
   Genes: CU928158_2_1505 or CU928158_2_1539 or CU928158_2_2641 or CU928158_2_3449 or CU928158_2_759 or CU928158_2_870

38. 3-methylcrotonyl-CoA:acetyl-CoA C-acyltransferase, EC 2.3.1.16, 2.3.1.9
   CoA + 5-Methyl-3-oxo-4-hexenoyl-CoA <=> H+ + Acetyl-CoA + Dimethylacryloyl-CoA  (cytosol)
   Genes: CU928158_2_1505 or CU928158_2_1539 or CU928158_2_2641 or CU928158_2_3449 or CU928158_2_759 or CU928158_2_870

39. 3alpha,7alpha,24-trihydroxy-5beta-cholestanoyl-CoA:NAD+ oxidoreductase, EC 1.1.1.35
   NAD + 3alpha,7alpha,24-Trihydroxy-5beta-cholestanoyl-CoA <=> H+ + NADH + 3alpha,7alpha-Dihydroxy-5beta-24-oxocholestanoyl-CoA  (cytosol)
   Genes: CU928158_2_1507 or CU928158_2_3448 or CU928158_2_760

40. acetyl-CoA C-acyltransferase, putative / 3-ketoacyl-CoA thiolase, putative, EC 2.3.1.16, 2.3.1.9
   CoA + 3alpha,7alpha-Dihydroxy-5beta-24-oxocholestanoyl-CoA => Propionyl-CoA + Chenodeoxyglycocholoyl-CoA  (cytosol)
   Genes: CU928158_2_1505 or CU928158_2_1539 or CU928158_2_2641 or CU928158_2_3449 or CU928158_2_759 or CU928158_2_870

41. 3alpha,7alpha,12alpha,24-tetrahydroxy-5beta-cholestanoyl-CoA:NAD+ oxidoreductase, EC 1.1.1.35
   NAD + 3alpha,7alpha,12alpha,24-Tetrahydroxy-5beta-cholestanoyl-CoA <=> H+ + NADH + 3alpha,7alpha,12alpha-Trihydroxy-5beta-24-oxocholestanoyl-CoA  (cytosol)
   Genes: CU928158_2_1507 or CU928158_2_3448 or CU928158_2_760

42. 3alpha,7alpha,12alpha,24-tetrahydroxy-5beta-cholestanoyl-CoA:NAD+ oxidoreductase, EC 1.1.1.35
   NAD + (24R,25R)-3alpha,7alpha,12alpha,24-Tetrahydroxy-5beta-cholestan-26- oyl-CoA <=> H+ + NADH + 3alpha,7alpha,12alpha-Trihydroxy-5beta-24-oxocholestanoyl-CoA  (cytosol)
   Genes: CU928158_2_1507 or CU928158_2_3448 or CU928158_2_760

43. (3S)-3-Hydroxyacyl-CoA:NAD+ oxidoreductase, EC 1.1.1.35
   NAD + (Hydroxymethylphenyl)succinyl-CoA <=> H+ + NADH + Benzoylsuccinyl-CoA  (cytosol)
   Genes: CU928158_2_1507 or CU928158_2_3448 or CU928158_2_760

44. (S)-3-hydroxyacyl-CoA:NAD+ oxidoreductase, EC 1.1.1.35
   H+ + NADH + 3-Oxoadipyl-CoA => NAD + (3S)-3-Hydroxyadipyl-CoA  (cytosol)
   Genes: CU928158_2_1507 or CU928158_2_3448 or CU928158_2_760

45. 3-hydroxy-5-methylhex-4-enoyl-CoA:NAD+ oxidoreductase, EC 1.1.1.35
   NAD + 3-Hydroxy-5-methylhex-4-enoyl-CoA <=> H+ + NADH + 5-Methyl-3-oxo-4-hexenoyl-CoA  (cytosol)
   Genes: CU928158_2_1507 or CU928158_2_3448 or CU928158_2_760

46. 3-hydroxyacyl-CoA dehydrogenase (3-oxooctadecanoyl-CoA), EC 1.1.1.35
   NAD + (S)-3-Hydroxyoctadecanoyl-CoA => H+ + NADH + 3-Oxostearoyl-CoA  (cytosol)
   Genes: CU928158_2_1507 or CU928158_2_3448 or CU928158_2_760

47. 3-ketoacyl-CoA thiolase, EC 2.3.1.16, 2.3.1.9
   CoA + 3-Oxostearoyl-CoA => H+ + Acetyl-CoA + Palmitoyl-CoA  (cytosol)
   Genes: CU928158_2_1505 or CU928158_2_1539 or CU928158_2_2641 or CU928158_2_3449 or CU928158_2_759 or CU928158_2_870

48. 3-Hydroxy-2-methylpropanoate:NAD+ oxidoreductase, EC 1.1.1.35
   NAD + (2R)-3-hydroxy-2-methylpropanoate <=> H+ + NADH + (2S)-2-methyl-3-oxopropanoate  (cytosol)
   Genes: CU928158_2_1507 or CU928158_2_3448 or CU928158_2_760

Subsystem: (R)- and (S)-3-hydroxybutanoate biosynthesis (engineered)